One subsystem of SRR9206146.asm1 (Gibbons-Lab/2021_microbiome_course_data), a genome-scale metabolic model of an organism or community that the file does not name: 6 reactions and 5 genes.
The model file names no subsystems; reactions are grouped by the subsystem or pathway that their identifiers have in BiGG, VMH, KEGG or MetaCyc, so a group may be only a fragment of its pathway.

1. ABG4t2
   4-aminobenzoate-glutamate [extracellular space] + H+ [extracellular space] -> 4-aminobenzoate-glutamate [cytosol] + H+ [cytosol]
   Genes: k141_372_57

2. CAt6
   Calcium [cytosol] + Sodium [extracellular space] <-> Calcium [extracellular space] + Sodium [cytosol]
   Genes: k141_270_30

3. GALt2_3
   Beta D-Galactose [extracellular space] + H+ [extracellular space] -> Beta D-Galactose [cytosol] + H+ [cytosol]

4. NAt6
   H+ [extracellular space] + Sodium [extracellular space] -> H+ [cytosol] + Sodium [cytosol]
   Genes: k141_372_122 or k141_519_4

5. D sorbitol transport in via proton symport
   H+ [extracellular space] + D-Sorbitol [extracellular space] -> H+ [cytosol] + D-Sorbitol [cytosol]

6. Major Facilitator(MFS) TCDB:2.A.1.14.6
   Sodium [extracellular space] + Phosphate [extracellular space] -> Sodium [cytosol] + Phosphate [cytosol]
   Genes: k141_112_13

Subsystem: Secondary transporters